One subsystem of SRR9220022.asm1 (Gibbons-Lab/2021_microbiome_course_data), a genome-scale metabolic model of an organism or community that the file does not name: 222 reactions and 250 genes (part 1 of 2).
The model file names no subsystems; reactions are grouped by the subsystem or pathway that their identifiers have in BiGG, VMH, KEGG or MetaCyc, so a group may be only a fragment of its pathway.

- 2 hydroxy 3 methyl butanoate [cytosol] + H+ [cytosol] => 2 hydroxy 3 methyl butanoate [extracellular space] + H+ [extracellular space]. 2 hydroxy 3 methylbutanoate transport, no gene assigned.
- 2 hydroxy 3 methyl pentanoate [cytosol] + H+ [cytosol] => 2 hydroxy 3 methyl pentanoate [extracellular space] + H+ [extracellular space]. 2 hydroxy 3 methylpentanoate transport, no gene assigned.
- 2 Hydroxymethyl phenol [extracellular space] + H+ [extracellular space] <=> 2 Hydroxymethyl phenol [cytosol] + H+ [cytosol]. 2  hydroxymethyl phenol transport inout via proton symport, no gene assigned.
- 2-Phosphoglycolate [extracellular space] + H+ [extracellular space] <=> 2-Phosphoglycolate [cytosol] + H+ [cytosol]. 2 Phosphoglycolate transport inout via proton symport, no gene assigned.
- 3 methylbutanoic acid [cytosol] + H+ [cytosol] <=> 3 methylbutanoic acid [extracellular space] + H+ [extracellular space]. 3 methylbutanoic acid transport H symport, no gene assigned.
- 4-Hydroxy-benzyl alcohol [extracellular space] <=> 4-Hydroxy-benzyl alcohol [cytosol]. MNXR68734, no gene assigned.
- Trans 4 Hydroxy L proline [extracellular space] <=> Trans 4 Hydroxy L proline [cytosol]. Trans-4-Hydroxy-L-proline transport (transport mechanism unknown - evidence from biolog data), no gene assigned.
- N-Acetyl-D-glucosamine [extracellular space] + Phosphoenolpyruvate [cytosol] => N-Acetyl-D-glucosamine 6-phosphate [cytosol] + Pyruvate [cytosol]. N-Acetyl-D-glucosamine transport via PEP:Pyr PTS, encoded by k141_597_77 or (k141_877_3 and k141_877_4) or (k141_277_65 and k141_877_3 and k141_877_4) or (k141_277_65 and k141_597_77 and k141_877_3 and k141_877_4).
- D-Galactose [extracellular space] + Phosphoenolpyruvate [cytosol] <=> D-Galactose 6-phosphate [cytosol] + Pyruvate [cytosol]. Galactose transport via PTS, encoded by k141_1206_16 and k141_847_69 and k141_877_3 and k141_877_4.
- Lactose [extracellular space] + Phosphoenolpyruvate [cytosol] <=> Lactose-6-phosphate [cytosol] + Pyruvate [cytosol]. Lactose transport via PEP:Pyr PTS, encoded by k141_1206_16 and k141_847_69.
- Adenosine [extracellular space] + H+ [extracellular space] => Adenosine [cytosol] + H+ [cytosol]. Adenosine transport in via proton symport, encoded by k141_882_138.
- Ala-Gln [extracellular space] + ATP [cytosol] + H2O [cytosol] => ADP [cytosol] + Ala-Gln [cytosol] + H+ [cytosol] + Phosphate [cytosol]. Dipeptide transport via ABC system ala-gln, encoded by k141_511_13.
- L-alanylglycine [extracellular space] + ATP [cytosol] + H2O [cytosol] => ADP [cytosol] + L-alanylglycine [cytosol] + H+ [cytosol] + Phosphate [cytosol]. Dipeptide transport via ABC system ala-gly, encoded by k141_511_13.
- Ala-His [extracellular space] + ATP [cytosol] + H2O [cytosol] => ADP [cytosol] + Ala-His [cytosol] + H+ [cytosol] + Phosphate [cytosol]. Dipeptide transport via ABC system ala-his, encoded by k141_511_13.
- Ala-Leu [extracellular space] + ATP [cytosol] + H2O [cytosol] => ADP [cytosol] + Ala-Leu [cytosol] + H+ [cytosol] + Phosphate [cytosol]. Dipeptide transport via ABC system ala-leu, encoded by k141_511_13.
- Ala-L-Thr-L [extracellular space] + ATP [cytosol] + H2O [cytosol] => ADP [cytosol] + Ala-L-Thr-L [cytosol] + H+ [cytosol] + Phosphate [cytosol]. Dipeptide transport via ABC system ala-thr, encoded by k141_511_13.
- L-Alanine [extracellular space] + ATP [cytosol] + H2O [cytosol] => ADP [cytosol] + L-Alanine [cytosol] + H+ [cytosol] + Phosphate [cytosol]. L-alanine transport via ABC system, encoded by k141_1378_18 or k141_1449_74 or k141_1449_75 or k141_533_14 or k141_597_4.
- Arbutin [extracellular space] + Phosphoenolpyruvate [cytosol] => Arbutin 6-phosphate [cytosol] + Pyruvate [cytosol]. Arbutin transport via PEPPyr PTS, encoded by (k141_512_49 and k141_877_4) or (k141_877_3 and k141_877_4) or (k141_732_12 and k141_877_3 and k141_877_4).
- L-Arabinose [extracellular space] + ATP [cytosol] + H2O [cytosol] => ADP [cytosol] + L-Arabinose [cytosol] + H+ [cytosol] + Phosphate [cytosol]. L-arabinose transport via ABC system (EC 3.6.3.17), encoded by k141_533_76 and k141_972_66.
- L-Arabinose [extracellular space] + H+ [extracellular space] => L-Arabinose [cytosol] + H+ [cytosol]. L-arabinose transport via proton symport, encoded by k141_624_4 or k141_675_33 or k141_999_42.
- L-Ascorbate [extracellular space] + Phosphoenolpyruvate [cytosol] => L-ascorbate-6-phosphate [cytosol] + Pyruvate [cytosol]. L-ascorbate transport via PEP:Pyr PTS, encoded by k141_597_123 and k141_877_3 and k141_877_4 and k141_882_97.
- L-Asparagine [extracellular space] + H+ [extracellular space] => L-Asparagine [cytosol] + H+ [cytosol]. L asparagine reversible transport via proton symport, encoded by k141_392_52.
- Arsenite [cytosol] <=> Arsenite [extracellular space]. Arsenite transport via diffusion (extracellular to cytoplasm), no gene assigned.
- L-Aspartate [extracellular space] + ATP [cytosol] + H2O [cytosol] => ADP [cytosol] + L-Aspartate [cytosol] + H+ [cytosol] + Phosphate [cytosol]. L-aspartate transport via ABC system (EC 3.6.3.21), encoded by k141_1449_74 or k141_1449_75 or k141_533_14 or k141_597_4 or (k141_533_14 and k141_597_4) or (k141_511_20 and k141_511_22 and k141_511_23).
- L-Aspartate [extracellular space] + H+ [extracellular space] => L-Aspartate [cytosol] + H+ [cytosol]. L aspartate reversible transport via proton symport, encoded by k141_392_52.
- Beta-Alanine [extracellular space] + H+ [extracellular space] => Beta-Alanine [cytosol] + H+ [cytosol]. Beta Alanine transport in via proton symport, encoded by k141_512_57.
- ATP [cytosol] + Biotin [extracellular space] + H2O [cytosol] => ADP [cytosol] + Biotin [cytosol] + H+ [cytosol] + Phosphate [cytosol]. Biotin ABC transporter, encoded by k141_847_37 and k141_847_38 and k141_847_39 and k141_847_87.
- ATP [cytosol] + Calcium [cytosol] + H2O [cytosol] => ADP [cytosol] + Calcium [extracellular space] + H+ [cytosol] + Phosphate [cytosol]. Calcium efflux  via ABC system (EC 3.6.3.8), encoded by k141_558_154 or k141_597_43.
- 2 Ferrocytochrome c C42H53FeN8O6S2 [cytosol] + Hydrogen peroxide [periplasm] => 2 Ferricytochrome c C42H52FeN8O6S2 [cytosol] + 2 H2O [periplasm]. Cytochrome c peroxidase, encoded by k141_1501_23.
- ATP [cytosol] + Cadmium [cytosol] + H2O [cytosol] => ADP [cytosol] + Cadmium [extracellular space] + H+ [cytosol] + Phosphate [cytosol]. Cadmium transport out via ABC system (EC 3.6.3.3, 3.6.3.46), encoded by k141_494_128 or k141_597_113 or k141_972_12.
- ATP [cytosol] + Cellobiose [extracellular space] + H2O [cytosol] => ADP [cytosol] + Cellobiose [cytosol] + H+ [cytosol] + Phosphate [cytosol]. Cellobiose transport via ATP transporter, encoded by k141_1399_124.
- ATP [cytosol] + Choline sulfate [extracellular space] + H2O [cytosol] => ADP [cytosol] + Choline sulfate [cytosol] + H+ [cytosol] + Phosphate [cytosol]. Choline sulfate transport in via ABC system, encoded by k141_597_38 and k141_597_39 and k141_597_40 and k141_597_41.
- ATP [cytosol] + L-Carnitine [extracellular space] + H2O [cytosol] => ADP [cytosol] + L-Carnitine [cytosol] + H+ [cytosol] + Phosphate [cytosol]. L-carnitine transport via ABC system, encoded by (k141_1537_9 and k141_597_41) or (k141_597_38 and k141_597_39 and k141_597_40 and k141_597_41).
- ATP [cytosol] + L-Cysteine [extracellular space] + H2O [cytosol] => ADP [cytosol] + L-Cysteine [cytosol] + H+ [cytosol] + Phosphate [cytosol]. L-cysteine transport via ABC system (EC 3.6.3.21), encoded by k141_1449_74 or k141_1449_75 or k141_533_14 or k141_597_4 or (k141_1449_73 and k141_533_15 and k141_597_3).
- Cytidine [extracellular space] + H+ [extracellular space] => Cytidine [cytosol] + H+ [cytosol]. Cytidine transport in via proton symport, encoded by k141_882_138.
- Chloride [extracellular space] <=> Chloride [cytosol]. Major Facilitator(MFS) TCDB:2.A.1.14.6, encoded by k141_1279_29.
- D-Alanine [extracellular space] + H+ [extracellular space] => D-Alanine [cytosol] + H+ [cytosol]. D-alanine transport via proton symport, encoded by k141_445_76 or k141_597_148 or k141_597_2 or k141_608_86.
- Dextrin [extracellular space] + H+ [extracellular space] => Dextrin [cytosol] + H+ [cytosol]. Dextrin transport in via proton symport, no gene assigned.
- Dihydroxyacetone [extracellular space] <=> Dihydroxyacetone [cytosol]. Dihydroxyacetone transport via facilitated diffusion, encoded by k141_597_182.
- Ala L asp L [extracellular space] + ATP [cytosol] + H2O [cytosol] => ADP [cytosol] + Ala L asp L [cytosol] + H+ [cytosol] + Phosphate [cytosol]. Dipeptide transport via ABC system  ala asp, encoded by k141_511_13 or (k141_1449_63 and k141_1449_64 and k141_1449_65 and k141_1449_67).
- ATP [cytosol] + Gly glu L [extracellular space] + H2O [cytosol] => ADP [cytosol] + Gly glu L [cytosol] + H+ [cytosol] + Phosphate [cytosol]. Dipeptide transport via ABC system  gly glu, encoded by k141_511_13 or (k141_1449_63 and k141_1449_64 and k141_1449_65 and k141_1449_67).
- ATP [cytosol] + H2O [cytosol] + Met L ala L C8H16N2O3S [extracellular space] => ADP [cytosol] + H+ [cytosol] + Met L ala L C8H16N2O3S [cytosol] + Phosphate [cytosol]. Dipeptide transport via ABC system  met ala, encoded by k141_511_13 or (k141_1449_63 and k141_1449_64 and k141_1449_65 and k141_1449_67).
- ATP [cytosol] + Gly asp L [extracellular space] + H2O [cytosol] => ADP [cytosol] + Gly asp L [cytosol] + H+ [cytosol] + Phosphate [cytosol]. Dipeptide transport via ABC system  gly asp, encoded by k141_511_13 or (k141_1449_63 and k141_1449_64 and k141_1449_65 and k141_1449_67).
- ATP [cytosol] + Gly pro L C7H12N2O3 [extracellular space] + H2O [cytosol] => ADP [cytosol] + Gly pro L C7H12N2O3 [cytosol] + H+ [cytosol] + Phosphate [cytosol]. Dipeptide transport via ABC system  gly pro L, encoded by k141_511_13 or (k141_1449_63 and k141_1449_64 and k141_1449_65 and k141_1449_67).
- ATP [cytosol] + Cys Gly [extracellular space] + H2O [cytosol] => ADP [cytosol] + Cys Gly [cytosol] + H+ [cytosol] + Phosphate [cytosol]. Dipeptide transport via ABC system  cgly, encoded by k141_511_13 or (k141_1449_63 and k141_1449_64 and k141_1449_65 and k141_1449_67).
- Ala L glu L [extracellular space] + ATP [cytosol] + H2O [cytosol] => ADP [cytosol] + Ala L glu L [cytosol] + H+ [cytosol] + Phosphate [cytosol]. Dipeptide transport via ABC system  ala glu, encoded by k141_511_13 or (k141_1449_63 and k141_1449_64 and k141_1449_65 and k141_1449_67).
- ATP [cytosol] + Gly asn L [extracellular space] + H2O [cytosol] => ADP [cytosol] + Gly asn L [cytosol] + H+ [cytosol] + Phosphate [cytosol]. Dipeptide transport via ABC system  gly asn, encoded by k141_511_13 or (k141_1449_63 and k141_1449_64 and k141_1449_65 and k141_1449_67).
- 5'-deoxyribose [cytosol] => 5'-deoxyribose [extracellular space]. 5-Deoxy-D-ribose transport by diffusion, no gene assigned.
- H+ [extracellular space] + D-Serine [extracellular space] => H+ [cytosol] + D-Serine [cytosol]. D-serine transport via proton symport, encoded by k141_445_76 or k141_597_148 or k141_597_2 or k141_608_86.
- 1-deoxy-D-xylulose [extracellular space] <=> 1-deoxy-D-xylulose [periplasm]. 1-deoxy-d-xyluose transport, no gene assigned.
- ATP [cytosol] + Fe2+ [extracellular space] + H2O [cytosol] => ADP [cytosol] + Fe2+ [cytosol] + H+ [cytosol] + Phosphate [cytosol]. Iron (II) transport via ABC system, encoded by k141_170_101 or k141_847_60 or k141_847_61 or k141_847_62 or k141_847_63 or k141_974_8 or (k141_170_100 and k141_170_101) or (k141_170_100 and k141_974_8) or (k141_1502_23 and k141_1502_24 and k141_1502_25) or (k141_1502_23 and k141_1502_24 and k141_847_63) or (k141_1502_24 and k141_1502_25 and k141_847_63).
- ATP [cytosol] + Fe(III)dicitrate [extracellular space] + H2O [cytosol] => ADP [cytosol] + 2 Citrate [cytosol] + Iron (Fe3+) [cytosol] + H+ [cytosol] + Phosphate [cytosol]. Iron transport from ferric-dicitrate via ABC system, encoded by k141_1502_24 and k141_1502_25.
- Acetate [extracellular space] + Citrate [cytosol] => Acetate [cytosol] + Citrate [extracellular space]. Citrate transport via acetate antiport, encoded by k141_194_20.
- ATP [cytosol] + 2 Citrate [extracellular space] + Iron (Fe3+) [extracellular space] + H2O [cytosol] => ADP [cytosol] + 2 Citrate [cytosol] + Iron (Fe3+) [cytosol] + H+ [cytosol] + Phosphate [cytosol]. Iron  III  dicitrate transport via ABC system, encoded by k141_1492_74 or k141_277_105 or k141_512_45 or (k141_1502_24 and k141_974_133) or (k141_277_105 and k141_514_37) or (k141_456_3 and k141_974_133) or (k141_512_45 and k141_514_37).
- ATP [cytosol] + Iron (Fe3+) [extracellular space] + H2O [cytosol] => ADP [cytosol] + Iron (Fe3+) [cytosol] + H+ [cytosol] + Phosphate [cytosol]. Iron (III) transport via ABC system (EC 3.6.3.30), encoded by k141_1502_25 or k141_456_3 or k141_48_9 or k141_512_5 or k141_514_36 or k141_608_85 or k141_974_133 or (k141_1502_23 and k141_1502_25) or (k141_1502_25 and k141_456_3) or (k141_1502_25 and k141_48_9) or (k141_1502_25 and k141_514_36) or (k141_1502_25 and k141_608_85) or (k141_456_3 and k141_974_133) or (k141_48_9 and k141_974_133) or (k141_514_36 and k141_974_133) or (k141_608_85 and k141_974_133).
- Formate [extracellular space] + H+ [extracellular space] => Formate [cytosol] + H+ [cytosol]. Formate transport in via proton symport, encoded by k141_671_3.
- D-Fructose [extracellular space] + Phosphoenolpyruvate [cytosol] => D-Fructose 1-phosphate [cytosol] + Pyruvate [cytosol]. D-fructose transport via PEP:Pyr PTS, encoded by k141_1399_57 or k141_533_46 or (k141_277_42 and k141_277_43) or (k141_597_123 and k141_882_97) or (k141_1399_57 and k141_877_3 and k141_877_4) or (k141_1399_58 and k141_877_3 and k141_877_4) or (k141_1399_59 and k141_877_3 and k141_877_4) or (k141_1449_38 and k141_170_92 and k141_882_68) or (k141_533_46 and k141_877_3 and k141_877_4) or (k141_1399_57 and k141_1399_59 and k141_1449_39 and k141_1449_41) or (k141_1449_38 and k141_1449_39 and k141_1449_40 and k141_1449_41) or (k141_1449_38 and k141_882_66 and k141_882_67 and k141_882_68) or (k141_1399_56 and k141_1399_57 and k141_1399_58 and k141_1399_59 and k141_877_3 and k141_877_4).
- D-Fructose [periplasm] + H+ [periplasm] => D-Fructose [cytosol] + H+ [cytosol]. D-fructose transport in via proton symport (periplasm), encoded by k141_1501_18.
- D Galactarate [extracellular space] + H+ [extracellular space] => D Galactarate [cytosol] + H+ [cytosol]. Galactarate transport in via proton symport, no gene assigned.
- ATP [cytosol] + Galactomannan(n=4 repeat units mannose, alpha-1,4 man) [extracellular space] + H2O [cytosol] => ADP [cytosol] + Galactomannan(n=4 repeat units mannose, alpha-1,4 man) [cytosol] + H+ [cytosol] + Phosphate [cytosol]. Galactomannan transport via ABC system, encoded by k141_1351_40 and k141_1449_62 and k141_1449_63 and k141_1449_64 and k141_1449_65.
- ATP [cytosol] + Galactomannan(n=6 repeat units mannose, alpha-1,4 man) [extracellular space] + H2O [cytosol] => ADP [cytosol] + Galactomannan(n=6 repeat units mannose, alpha-1,4 man) [cytosol] + H+ [cytosol] + Phosphate [cytosol]. Galactomannan transport via ABC system, encoded by k141_1351_40 and k141_1449_62 and k141_1449_63 and k141_1449_64 and k141_1449_65.
- Galactitol [extracellular space] + Phosphoenolpyruvate [cytosol] => Galactitol 1-phosphate [cytosol] + Pyruvate [cytosol]. Galactitol transport via PEP:Pyr PTS, encoded by k141_1427_15 or (k141_1427_15 and k141_1427_17) or (k141_877_3 and k141_877_4) or (k141_1427_15 and k141_277_41 and k141_877_3 and k141_877_4).
- D-Galacturonate [extracellular space] + H+ [extracellular space] => D-Galacturonate [cytosol] + H+ [cytosol]. D-galacturonate transport via proton symport, reversible, encoded by k141_999_9.
- ATP [cytosol] + D-Galactose [extracellular space] + H2O [cytosol] => ADP [cytosol] + D-Galactose [cytosol] + H+ [cytosol] + Phosphate [cytosol]. D-galactose transport via ABC system (EC 3.6.3.17), encoded by k141_1190_15 and k141_675_33.
- D-Galactose [extracellular space] + H+ [extracellular space] => D-Galactose [cytosol] + H+ [cytosol]. D galactose transport in via proton symport, encoded by k141_170_136 or k141_608_91 or k141_624_4 or k141_785_3 or k141_953_1.
- D-Glucosamine [extracellular space] + Phosphoenolpyruvate [cytosol] => D-Glucosamine 6-phosphate [cytosol] + Pyruvate [cytosol]. D-glucosamine transport via PEP:Pyr PTS, encoded by k141_494_68 or k141_597_110 or k141_597_77 or (k141_877_3 and k141_877_4) or (k141_277_65 and k141_877_3 and k141_877_4).
- ATP [cytosol] + Glucomannan (n=4 repeat units, glc beta-1,4 man) [extracellular space] + H2O [cytosol] => ADP [cytosol] + Glucomannan (n=4 repeat units, glc beta-1,4 man) [cytosol] + H+ [cytosol] + Phosphate [cytosol]. Glucomannan transport via ABC system, encoded by k141_1351_40 and k141_1449_62 and k141_1449_63 and k141_1449_64 and k141_1449_65.
- ATP [cytosol] + Glucomannan (n=6 repeat units, glc beta-1,4 man) [extracellular space] + H2O [cytosol] => ADP [cytosol] + Glucomannan (n=6 repeat units, glc beta-1,4 man) [cytosol] + H+ [cytosol] + Phosphate [cytosol]. Glucomannan transport via ABC system, encoded by k141_1351_40 and k141_1449_62 and k141_1449_63 and k141_1449_64 and k141_1449_65.
- D Gluconate [extracellular space] + H+ [extracellular space] => D Gluconate [cytosol] + H+ [cytosol]. D gluconate transport via proton symport, no gene assigned.
- D-Glucuronate [extracellular space] + H+ [extracellular space] => D-Glucuronate [cytosol] + H+ [cytosol]. D-glucuronate transport via proton symport, reversible, encoded by k141_999_9.
- ATP [cytosol] + D-Glucose [extracellular space] + H2O [cytosol] => ADP [cytosol] + D-Glucose [cytosol] + H+ [cytosol] + Phosphate [cytosol]. D-glucose transport via ABC system (EC 3.6.3.17), encoded by (k141_1190_11 and k141_1449_50) or (k141_1190_11 and k141_675_33) or (k141_1190_15 and k141_675_33) or (k141_1190_11 and k141_1449_50 and k141_608_62 and k141_675_32).
- D-Glucose [extracellular space] + Phosphoenolpyruvate [cytosol] => D-Glucose 6-phosphate [cytosol] + Pyruvate [cytosol]. D-glucose transport via PEP:Pyr PTS, encoded by k141_494_68 or k141_597_77 or k141_732_12 or (k141_494_68 and k141_994_15) or (k141_1399_57 and k141_877_3 and k141_877_4) or (k141_1399_58 and k141_877_3 and k141_877_4) or (k141_1399_59 and k141_877_3 and k141_877_4) or (k141_277_65 and k141_877_3 and k141_877_4) or (k141_277_65 and k141_608_52 and k141_877_3 and k141_877_4) or (k141_277_65 and k141_877_3 and k141_877_4 and k141_994_15).
- ATP [cytosol] + L-Glutamine [extracellular space] + H2O [cytosol] => ADP [cytosol] + L-Glutamine [cytosol] + H+ [cytosol] + Phosphate [cytosol]. L-glutamine transport via ABC system (EC 3.6.3.21), encoded by k141_1449_74 or k141_1449_75 or k141_1493_15 or k141_262_43 or k141_533_14 or k141_597_4 or k141_80_29 or (k141_533_14 and k141_533_15) or (k141_533_14 and k141_882_143 and k141_882_144) or (k141_511_20 and k141_511_21 and k141_511_22 and k141_511_23).
- ATP [cytosol] + Beta-1,3/1,4-glucan (Barley, n=6, Glc beta1->3,4 Glc) [extracellular space] + H2O [cytosol] => ADP [cytosol] + Beta-1,3/1,4-glucan (Barley, n=6, Glc beta1->3,4 Glc) [cytosol] + H+ [cytosol] + Phosphate [cytosol]. Glucan transport via ATP transporter, no gene assigned.
- ATP [cytosol] + Beta-1,3/1,4-glucan (Barley, n=4, Glc beta1->3,4 Glc) [extracellular space] + H2O [cytosol] => ADP [cytosol] + Beta-1,3/1,4-glucan (Barley, n=4, Glc beta1->3,4 Glc) [cytosol] + H+ [cytosol] + Phosphate [cytosol]. Glucan transport via ATP transporter, no gene assigned.
- ATP [cytosol] + L-Glutamate [extracellular space] + H2O [cytosol] => ADP [cytosol] + L-Glutamate [cytosol] + H+ [cytosol] + Phosphate [cytosol]. L-glutamate transport via ABC system (EC 3.6.3.21), encoded by k141_1449_74 or k141_1449_75 or k141_533_14 or k141_597_4 or (k141_533_14 and k141_597_4) or (k141_511_20 and k141_511_22 and k141_511_23).
- L-Glutamate [extracellular space] + H+ [extracellular space] => L-Glutamate [cytosol] + H+ [cytosol]. L glutamate transport via proton symport  reversible, encoded by k141_533_86.
- L-Glutamate [extracellular space] + Sodium [extracellular space] => L-Glutamate [cytosol] + Sodium [cytosol]. Na+/glutamate symport, encoded by k141_533_86.
- ATP [cytosol] + Glycine betaine [extracellular space] + H2O [cytosol] => ADP [cytosol] + Glycine betaine [cytosol] + H+ [cytosol] + Phosphate [cytosol]. Glycine betaine transport via ABC system, encoded by k141_1537_10 or (k141_1537_10 and k141_1537_12) or (k141_1537_12 and k141_597_41) or (k141_1537_9 and k141_597_41) or (k141_170_104 and k141_170_105) or (k141_1314_10 and k141_170_104 and k141_170_105) or (k141_597_38 and k141_597_39 and k141_597_40 and k141_597_41).
- ATP [cytosol] + Glycerol 3-phosphate [extracellular space] + H2O [cytosol] => ADP [cytosol] + Glycerol 3-phosphate [cytosol] + H+ [cytosol] + Phosphate [cytosol]. Sn-Glycerol 3-phosphate transport via ABC system (EC 3.6.3.20), encoded by (k141_1190_11 and k141_675_32 and k141_972_67) or (k141_1449_50 and k141_608_61 and k141_675_33).
- ATP [cytosol] + Gly-Cys [extracellular space] + H2O [cytosol] => ADP [cytosol] + Gly-Cys [cytosol] + Phosphate [cytosol]. Gly-Cys ABC transporters, encoded by k141_511_13.
- ATP [cytosol] + Gly-Gln [extracellular space] + H2O [cytosol] => ADP [cytosol] + Gly-Gln [cytosol] + H+ [cytosol] + Phosphate [cytosol]. Dipeptide transport via ABC system gly-gln, encoded by k141_511_13.
- ATP [cytosol] + Glycine-glycine-glutamine tripeptide [extracellular space] + H2O [cytosol] => ADP [cytosol] + Glycine-glycine-glutamine tripeptide [cytosol] + H+ [cytosol] + Phosphate [cytosol]. Tripeptide transport, encoded by k141_511_13.
- ATP [cytosol] + Gly-Leu [extracellular space] + H2O [cytosol] => ADP [cytosol] + Gly-Leu [cytosol] + Phosphate [cytosol]. Gly-Leu ABC transporters, encoded by k141_511_13.
- ATP [cytosol] + Gly-Met [extracellular space] + H2O [cytosol] => ADP [cytosol] + Gly-Met [cytosol] + H+ [cytosol] + Phosphate [cytosol]. Dipeptide transport via ABC system gly-met, encoded by k141_511_13.
- ATP [cytosol] + Gly-Phe [extracellular space] + H2O [cytosol] => ADP [cytosol] + Gly-Phe [cytosol] + Phosphate [cytosol]. Gly-Phe ABC transporters, encoded by k141_511_13.
- ATP [cytosol] + Gly-Tyr [extracellular space] + H2O [cytosol] => ADP [cytosol] + Gly-Tyr [cytosol] + Phosphate [cytosol]. Gly-Try ABC transporters, encoded by k141_511_13.
- ATP [cytosol] + Glycine [periplasm] + H2O [cytosol] => ADP [cytosol] + Glycine [cytosol] + H+ [cytosol] + Phosphate [cytosol]. Glycine transport via ABC system, encoded by (k141_1449_75 and k141_533_14) or (k141_170_9 and k141_194_45).
- ATP [cytosol] + Reduced glutathione [extracellular space] + H2O [cytosol] => ADP [cytosol] + Reduced glutathione [cytosol] + H+ [cytosol] + Phosphate [cytosol]. Glutathione transport, encoded by k141_847_48 or k141_847_52 or (k141_533_14 and k141_533_15) or (k141_533_15 and k141_597_3) or (k141_847_50 and k141_847_52).
- Hydrogen sulfide [cytosol] <=> Hydrogen sulfide [extracellular space]. H2s transport (diffusion), spontaneous (no gene).
- Hydrogen [cytosol] <=> Hydrogen [extracellular space]. Hydrogen transport, no gene assigned.
- ATP [cytosol] + H2O [cytosol] + Bicarbonate [extracellular space] => ADP [cytosol] + H+ [cytosol] + Bicarbonate [cytosol] + Phosphate [cytosol]. Bicarbonate transport via ABC, encoded by k141_672_3.
- ATP [cytosol] + H2O [cytosol] + Protoheme [extracellular space] => ADP [cytosol] + H+ [cytosol] + Protoheme [cytosol] + Phosphate [cytosol]. Heme transport via ABC system (EC 3.6.3.41), encoded by k141_1377_53 or k141_1502_24.
- ATP [cytosol] + H2O [cytosol] + L-Histidine [extracellular space] => ADP [cytosol] + H+ [cytosol] + L-Histidine [cytosol] + Phosphate [cytosol]. L-histidine transport via ABC system (EC 3.6.3.21), encoded by k141_1449_74 or k141_1449_75 or k141_511_21 or k141_533_14 or k141_597_3 or k141_597_4.
- 4-Amino-5-hydroxymethyl-2-methylpyrimidine [extracellular space] + ATP [cytosol] + H2O [cytosol] => 4-Amino-5-hydroxymethyl-2-methylpyrimidine [cytosol] + ADP [cytosol] + H+ [cytosol] + Phosphate [cytosol]. Hydroxymethl pyrimidine phosphate ABC transport, encoded by k141_686_3 or (k141_686_3 and k141_686_4).
- Sodium [extracellular space] + Succinate [extracellular space] => Sodium [cytosol] + Succinate [cytosol]. Na+/succinate symporter, encoded by k141_1377_14.
- 4-Hydroxyphenylacetate [extracellular space] + H+ [extracellular space] => 4-Hydroxyphenylacetate [cytosol] + H+ [cytosol]. Ydroxyphenylacetate transport in via proton symporter, no gene assigned.
- H+ [extracellular space] + Hydroquinone [extracellular space] <=> H+ [cytosol] + Hydroquinone [cytosol]. Hydroquinone transport inout via proton symport, no gene assigned.
- ATP [cytosol] + H2O [cytosol] + L-Isoleucine [extracellular space] => ADP [cytosol] + H+ [cytosol] + L-Isoleucine [cytosol] + Phosphate [cytosol]. L-isoleucine transport via ABC system, encoded by k141_1378_18 or k141_1449_74 or k141_1449_75 or k141_533_14 or k141_597_4.
- H+ [extracellular space] + L-Isoleucine [extracellular space] => H+ [cytosol] + L-Isoleucine [cytosol]. L isoleucine reversible transport via proton symport, encoded by k141_75_4 or k141_847_106 or (k141_75_3 and k141_75_4).
- ATP [cytosol] + H2O [cytosol] + Myo-Inositol [extracellular space] => ADP [cytosol] + H+ [cytosol] + Myo-Inositol [cytosol] + Phosphate [cytosol]. Inositol transport in via ABC transport, encoded by k141_1449_50 and k141_882_150.
- H+ [extracellular space] + Myo-Inositol [extracellular space] => H+ [cytosol] + Myo-Inositol [cytosol]. Inositol transport in via proton symport, encoded by k141_170_136.
- H+ [extracellular space] + Inosine [extracellular space] => H+ [cytosol] + Inosine [cytosol]. Inosine transport in via proton symport, encoded by k141_882_138.
- ATP [cytosol] + H2O [cytosol] + Lactose [extracellular space] => ADP [cytosol] + H+ [cytosol] + Lactose [cytosol] + Phosphate [cytosol]. Lactose transport via ABC system (import), encoded by (k141_1190_11 and k141_675_33) or (k141_1351_41 and k141_847_48 and k141_847_51) or (k141_972_66 and k141_972_67 and k141_972_68).
- L-Cysteate [extracellular space] + ATP [cytosol] + H2O [cytosol] => L-Cysteate [cytosol] + ADP [cytosol] + H+ [cytosol] + Phosphate [cytosol]. Cysteate transport via ABC system, encoded by k141_672_3.
- ATP [cytosol] + H2O [cytosol] + L-Leucine [extracellular space] => ADP [cytosol] + H+ [cytosol] + L-Leucine [cytosol] + Phosphate [cytosol]. L-leucine transport via ABC system, encoded by k141_1378_18 or k141_1449_74 or k141_1449_75 or k141_533_14 or k141_597_4.
- L-Leucine [periplasm] + Sodium [periplasm] <=> L-Leucine [cytosol] + Sodium [cytosol]. L-leucine transport in via sodium symport, encoded by k141_847_106.
- H+ [extracellular space] + L-Leucine [extracellular space] => H+ [cytosol] + L-Leucine [cytosol]. L leucine reversible transport via proton symport, encoded by k141_608_51 or k141_75_4 or k141_847_106 or (k141_75_3 and k141_75_4).
- H+ [extracellular space] + Lipoate [extracellular space] => H+ [cytosol] + Lipoate [cytosol]. Lipoate transport via proton symport, encoded by k141_1399_44.
- ATP [cytosol] + H2O [cytosol] + Laminaribiose [extracellular space] => ADP [cytosol] + H+ [cytosol] + Laminaribiose [cytosol] + Phosphate [cytosol]. Laminoribiose transport via ABC-transporter, encoded by k141_1190_15 and k141_675_33.
- ATP [cytosol] + H2O [cytosol] + Lysine-glutamine-glycine tripeptide [extracellular space] => ADP [cytosol] + H+ [cytosol] + Lysine-glutamine-glycine tripeptide [cytosol] + Phosphate [cytosol]. Tripeptide transport, encoded by k141_511_13.
- L-Lyxose [extracellular space] <=> L-Lyxose [cytosol]. L-Lyxose transport (transport mechanism unknown - evidence from biolog data), no gene assigned.

Subsystem: Transport